Rectum.out.p_ctg.gfa.seq.fa.len.circular.fa.143 (ParkinsonLab/ChickenGIT_modeling): mycobacterial sulfolipid biosynthesis
Organism: an organism or community that the file does not name
6 reactions and 1 gene.

1. Dodecanoyl-[acyl-carrier-protein] hydrolase (rxn06556_c0), EC 3.1.2.21
   H2O + Dodecanoyl-ACP → H+ + ACP + ddca  (cytosol)
   Genes: Rectum_out_p_ctg_gfa_seq_fa_len_circular_644112_646382
   KEGG R04014; MetaNetX MNXR108591

2. fatty-acyl-ACP hydrolase (rxn08433_c0), EC 3.1.2.14
   H2O + Decanoyl-ACP → H+ + ACP + Decanoate  (cytosol)
   KEGG R08158; MetaNetX MNXR111735

3. fatty-acyl-ACP hydrolase (rxn08434_c0), EC 3.1.2.14
   H2O + Myristoyl-ACP → H+ + ACP + Myristic acid  (cytosol)
   KEGG R08159; MetaNetX MNXR111736

4. fatty-acyl-ACP hydrolase (rxn08438_c0), EC 3.1.2.14
   H2O + Octanoyl-ACP → H+ + ACP + octanoate  (cytosol)
   KEGG R08157; MetaNetX MNXR111734

5. fatty-acyl-ACP hydrolase (rxn09456_c0), EC 3.1.2.14
   H2O + Octadecanoyl-ACP → H+ + ACP + ocdca  (cytosol)

6. RXN-9548 (rxn34724_c0), EC 3.1.2.14
   H2O + Stearoyl-[acyl-carrier protein] → H+ + ACP + ocdca  (cytosol)